One subsystem of AGORA2 Bacteroides fragilis HMW 616, a genome-scale metabolic model of Bacteroides fragilis HMW 616, version 2.01: 26 reactions and 12 genes.

1. Chorismate pyruvate lyase, EC 4.1.3.40
   chorismate -> 4-hydroxybenzoate + Pyruvate  (cytosol)
   MetaNetX MNXR1161

2. Hydroxybenzoate octaprenyltransferase, EC 2.5.1.39
   4-hydroxybenzoate + all-trans-Octaprenyl diphosphate -> 3-Octaprenyl-4-hydroxybenzoate + Diphosphate  (cytosol)
   MetaNetX MNXR55621

3. Octaprenyl-hydroxybenzoate decarboxylase, EC 4.1.1.-
   3-Octaprenyl-4-hydroxybenzoate + H+ -> 2-Octaprenylphenol + CO2  (cytosol)
   Genes: WP_005809417.1
   MetaNetX MNXR3978

4. 2-Octaprenylphenol hydroxylase (anaerobic)
   2-Octaprenylphenol + 2 ATP + 3 H2O + NAD+ -> 2-Octaprenyl-6-hydroxyphenol + 2 ADP + 3 H+ + NADH + 2 phosphate  (cytosol)
   MetaNetX MNXR3981

5. 2-octaprenyl-6-hydroxyphenol methylase, EC 2.1.1.222, 2.1.1.64
   2-Octaprenyl-6-hydroxyphenol + S-Adenosyl-L-methionine -> 2-Octaprenyl-6-methoxyphenol + S-Adenosyl-L-homocysteine + H+  (cytosol)
   Genes: 1073388.3.4102_11.peg or 1073388.3.4102_11.peg
   MetaNetX MNXR3953

6. 2-octaprenyl-6-methoxyphenol hydroxylase (anaerobic), EC 1.14.13.-
   2-Octaprenyl-6-methoxyphenol + 2 ATP + 3 H2O + NAD+ -> 2-Octaprenyl-6-methoxy-1,4-benzoquinol + 2 ADP + 3 H+ + NADH + 2 phosphate  (cytosol)

7. 2-Octaprenyl-6-methoxy-benzoquinol methylase, EC 2.1.1.201
   2-Octaprenyl-6-methoxy-1,4-benzoquinol + S-Adenosyl-L-methionine -> 2-Octaprenyl-3-methyl-6-methoxy- 1,4-benzoquinol + S-Adenosyl-L-homocysteine + H+  (cytosol)
   MetaNetX MNXR69584

8. 2-Octaprenyl-3-methyl-6-methoxy-1,4-benzoquinol hydroxylase (anaerobic), EC 1.14.13.-
   2-Octaprenyl-3-methyl-6-methoxy- 1,4-benzoquinol + 2 ATP + 3 H2O + NAD+ -> 2-Octaprenyl-3-methyl-5-hydroxy-6-methoxy-1,4-benzoquinol + 2 ADP + 3 H+ + NADH + 2 phosphate  (cytosol)
   MetaNetX MNXR69587

9. 3-Dimethylubiquinonol 3-methyltransferase, EC 2.1.1.64
   2-Octaprenyl-3-methyl-5-hydroxy-6-methoxy-1,4-benzoquinol + S-Adenosyl-L-methionine -> S-Adenosyl-L-homocysteine + H+ + Ubiquinol-8  (cytosol)
   MetaNetX MNXR1632

10. S-adenosylmethione,2-demthylmenaquinone methyltransferase (menaquinone 7)
   S-Adenosyl-L-homocysteine + Menaquinol 7 + NADP+ -> 2-Demethylmenaquinone 7 + S-Adenosyl-L-methionine + NADPH  (cytosol)
   MetaNetX MNXR93929

11. 1,4-dihydroxy-2-naphthoate polyprenyltransferase, EC 2.5.1.74
   2-Demethylmenaquinone 7 + CO2 + NADH + Diphosphate -> 1,4-Dihydroxy-2-naphthoate + all-trans-Heptaprenyl diphosphate + NAD+  (cytosol)
   MetaNetX MNXR79883

12. 1,4-dihydroxy-2-naphthoate octaprenyltransferase (EC 2.5.1.74)
   1,4-Dihydroxy-2-naphthoate + Phytyl diphosphate <-> CO2 + Demethylphylloquinone + H+ + Diphosphate  (cytosol)
   Genes: WP_005808253.1
   MetaNetX MNXR74896

13. 1,4-dihydroxy-2-naphthoate octaprenyltransferase
   1,4-Dihydroxy-2-naphthoate + all-trans-Octaprenyl diphosphate -> 2-Demethylmenaquinone 8 + CO2 + H+ + Diphosphate  (cytosol)
   Genes: 1073388.3.3083.peg

14. S-adenosylmethione:2-demthylmenaquinone methyltransferase (menaquinone 8)
   2-Demethylmenaquinone 8 + S-Adenosyl-L-methionine <-> S-Adenosyl-L-homocysteine + H+ + Menaquinone 8  (cytosol)
   Genes: 1073388.3.209.peg
   MetaNetX MNXR68360

15. 3-demethylubiquinone-9 3-o-methyltransferase, EC 2.1.1.64
   S-Adenosyl-L-methionine + 2-Octaprenyl-3-methyl-5-hydroxy-6-methoxy-1,4-benzoquinone <-> S-Adenosyl-L-homocysteine + Ubiquinone-8  (cytosol)
   Genes: 1073388.3.4102_11.peg or 1073388.3.4102_11.peg
   MetaNetX MNXR85363

16. 1,4-dihydroxy-2-naphthoate octaprenyltransferase, EC 2.5.1.74
   1,4-Dihydroxy-2-naphthoate + H+ + all-trans-Octaprenyl diphosphate -> 2-Demethylmenaquinol 8 + CO2 + Diphosphate  (cytosol)
   Genes: WP_005808253.1
   MetaNetX MNXR55224

17. S-adenosylmethione:2-demthylmenaquinole methyltransferase (menaquinone 8), EC 2.1.1.163
   2-Demethylmenaquinol 8 + S-Adenosyl-L-methionine -> S-Adenosyl-L-homocysteine + H+ + Menaquinol 8  (cytosol)
   MetaNetX MNXR710

18. 2 succinyl 6 hydroxy 2 4 cyclohexadiene 1 carboxylate synthase, EC 4.2.99.20, 2.2.1.9
   2-Oxoglutarate + H+ + Isochorismate <-> 2-Succinyl-6-hydroxy-2,4-cyclohexadiene-1-carboxylate + CO2 + Pyruvate  (cytosol)
   MetaNetX MNXR27537

19. O-succinylbenzoate-CoA synthase, EC 4.2.1.-
   2-Succinyl-6-hydroxy-2,4-cyclohexadiene-1-carboxylate -> H2O + o-Succinylbenzoate  (cytosol)
   Genes: 1073388.3.563.peg
   MetaNetX MNXR4945

20. o-succinylbenzoate-CoA ligase, EC 6.2.1.26
   ATP + CoA + o-Succinylbenzoate -> AMP + Diphosphate + O-Succinylbenzoyl-CoA  (cytosol)
   Genes: 1073388.3.564.peg
   MetaNetX MNXR4944

21. 1,4-dihydroxy-2-naphthoyl-CoA synthase
   H+ + O-Succinylbenzoyl-CoA -> 1,4-Dihydroxy-2-naphthoyl-CoA + H2O  (cytosol)
   Genes: HMPREF1205_RS19170

22. 1,4-dihydroxy-2-naphthoyl-CoA hydrolase
   1,4-Dihydroxy-2-naphthoyl-CoA + H2O -> CoA + 1,4-Dihydroxy-2-naphthoate + H+  (cytosol)

23. naphthoate synthase, EC 4.1.3.36
   O-Succinylbenzoyl-CoA -> CoA + 1,4-Dihydroxy-2-naphthoate  (cytosol)
   Genes: 1073388.3.562.peg
   MetaNetX MNXR3857

24. isochorismate synthase, EC 5.4.99.6
   chorismate <-> Isochorismate  (cytosol)
   Genes: 1073388.3.559.peg
   MetaNetX MNXR3070

25. 2-succinyl-5-enolpyruvyl-6-hydroxy-3-cyclohexene-1-carboxylic-acid synthase, EC 2.2.1.9
   2-Oxoglutarate + H+ + Isochorismate -> 2-Succinyl-5-enolpyruvyl-6-hydroxy-3-cyclohexene-1-carboxylate + CO2  (cytosol)
   Genes: 1073388.3.560.peg
   MetaNetX MNXR57284

26. 2-succinyl-6-hydroxy-2,4-cyclohexadiene-1-carboxylate synthase, EC 4.2.99.20
   2-Succinyl-5-enolpyruvyl-6-hydroxy-3-cyclohexene-1-carboxylate -> 2-Succinyl-6-hydroxy-2,4-cyclohexadiene-1-carboxylate + Pyruvate  (cytosol)
   Genes: 1073388.3.4193.peg
   MetaNetX MNXR57288

Subsystem: Ubiquinone and other terpenoid-quinone biosynthesis